matlab_r5 (LabFisUFV/lista-GEM): Citrate cycle (TCA cycle)
Organism: Yarrowia lipolytica CLIB122
33 reactions and 31 genes.

- citrate ⇌ cis-aconitate + H2O in the cytoplasm. citrate to cis-aconitate(3-), cytoplasmic (EC 4.2.1.3), encoded by YALI0D09361g or YALI0E14949g.
- cis-aconitate + H2O ⇌ isocitrate in the cytoplasm. cis-aconitate(3-) to isocitrate (EC 4.2.1.3), encoded by YALI0D09361g or YALI0E14949g.
- isocitrate + NADP(+) → 2-oxoglutarate + CO2 + NADPH in the cytoplasm. isocitrate dehydrogenase (NADP) (EC 1.1.1.42), encoded by YALI0F04095g. Reaction included due to orthology and bidirectional BLAST with S. cerevisiae gene, added by getModelFromHomology
- fumarate + H2O ⇌ (S)-malate in the cytoplasm. fumarase, cytoplasmic (EC 4.2.1.2), encoded by YALI0C06776g. Reaction included due to orthology and bidirectional BLAST with S. cerevisiae gene, added by getModelFromHomology
- (S)-malate + NAD ⇌ H+ + NADH + oxaloacetate in the cytoplasm. malate dehydrogenase, cytoplasmic (EC 1.1.1.37), encoded by YALI0E14190g. Reaction included due to bidirectional BLAST with S. cerevisiae gene, added by getModelFromHomology
- ATP + oxaloacetate → ADP + CO2 + phosphoenolpyruvate in the cytoplasm. phosphoenolpyruvate carboxykinase (EC 4.1.1.49), encoded by YALI0C16995g. Reaction included due to orthology and bidirectional BLAST with S. cerevisiae gene, added by getModelFromHomology
- L-glycine + NAD + THF → 5,10-methylenetetrahydrofolate + ammonium + CO2 + NADH in the mitochondrion. glycine cleavage system (EC 1.4.4.2, 1.8.1.4, 2.1.2.10), encoded by YALI0E00242g and YALI0F02849g and YALI0D20768g and YALI0A09856g. Reaction included due to orthology and bidirectional BLAST with S. cerevisiae gene, added by getModelFromHomology, manual curated grRules
- isocitrate + NADP(+) → 2-oxoglutarate + CO2 + NADPH in the peroxisome. isocitrate dehydrogenase (NADP+), peroxisomal (EC 1.1.1.42), encoded by YALI0F04095g. Reaction included due to orthology and bidirectional BLAST with S. cerevisiae gene, added by getModelFromHomology
- ATP + CoA + itaconate ⇌ ADP + itaconyl-CoA + phosphate in the mitochondrion. itaconate-CoA ligase (ADP-forming) (EC 6.2.1.5), encoded by YALI0D04741g and YALI0E24013g. Reaction included due to orthology and bidirectional BLAST with S. cerevisiae gene, added by getModelFromHomology
- (S)-malate + NAD ⇌ H+ + NADH + oxaloacetate in the peroxisome. malate dehydrogenase, peroxisomal (EC 1.1.1.37), encoded by YALI0D16753g or YALI0E14190g. Reaction included due to bidirectional BLAST with S. cerevisiae gene, added by getModelFromHomology
- acetyl-CoA + H2O + oxaloacetate → CoA + H+ + citrate in the peroxisome. citrate synthase, peroxisomal (EC 2.3.3.16), encoded by YALI0E00638g or YALI0E02684g. Reaction included due to bidirectional BLAST with S. cerevisiae gene, added by getModelFromHomology
- ATP + bicarbonate + pyruvate → ADP + H+ + oxaloacetate + phosphate in the cytoplasm. pyruvate carboxylase (EC 6.4.1.1), encoded by YALI0C24101g or YALI0E07271g. Reaction included due to bidirectional BLAST with S. cerevisiae gene, added by getModelFromHomology
- CoA + NAD + pyruvate → acetyl-CoA + CO2 + NADH in the mitochondrion. pyruvate dehydrogenase (EC 1.2.4.1, 1.8.1.4, 2.3.1.12), encoded by YALI0E27005g and YALI0F20702g and YALI0D20768g and YALI0B09845g and YALI0D23683g. Reaction included due to orthology and bidirectional BLAST with S. cerevisiae gene, added by getModelFromHomology, manual curated grRules
- acetyl-CoA + H2O + oxaloacetate → citrate + CoA + H+ in the mitochondrion. citrate synthase (EC 2.3.3.1), encoded by YALI0E00638g or YALI0E02684g. Reaction included due to orthology and bidirectional BLAST with S. cerevisiae gene, added by getModelFromHomology
- citrate ⇌ cis-aconitate + H2O in the mitochondrion. citrate to cis-aconitate(3-) (EC 4.2.1.3), encoded by YALI0D09361g or YALI0E14949g.
- cis-aconitate + H2O ⇌ isocitrate in the mitochondrion. cis-aconitate(3-) to isocitrate (EC 4.2.1.3), encoded by YALI0D09361g or YALI0E14949g.
- isocitrate + NAD → 2-oxoglutarate + CO2 + NADH in the mitochondrion. isocitrate dehydrogenase (NAD+) (EC 1.1.1.41), encoded by YALI0D06303g or (YALI0E05137g and YALI0D06303g) or YALI0E05137g.
- 2-oxoglutarate + H+ + lipoamide → CO2 + S(8)-succinyldihydrolipoamide in the mitochondrion. oxoglutarate dehydrogenase (lipoamide) (EC 1.2.4.2, 1.8.1.4, 2.3.1.61), encoded by YALI0E16929g and YALI0D20768g and YALI0E33517g. Reaction included due to bidirectional BLAST with S. cerevisiae gene, added by getModelFromHomology
- CoA + S(8)-succinyldihydrolipoamide → dihydrolipoamide + succinyl-CoA in the mitochondrion. oxoglutarate dehydrogenase (dihydrolipoamide S-succinyltransferase) (EC 1.2.4.2, 1.8.1.4, 2.3.1.61), encoded by YALI0E16929g and YALI0D20768g and YALI0E33517g. Reaction included due to bidirectional BLAST with S. cerevisiae gene, added by getModelFromHomology
- dihydrolipoamide + NAD → H+ + lipoamide + NADH in the mitochondrion. glycine-cleavage complex (lipoamide) (EC 1.2.4.2, 1.4.4.2, 1.8.1.4, 2.1.2.10, 2.3.1.61), encoded by YALI0E00242g and YALI0F02849g and YALI0D20768g and YALI0A09856g. Reaction included due to orthology and bidirectional BLAST with S. cerevisiae gene, added by getModelFromHomology, manual curated grRules
- H+ + L-glycine + lipoamide → CO2 + S(8)-aminomethyldihydrolipoamide in the mitochondrion. glycine-cleavage complex (lipoamide) (EC 1.4.4.2, 1.8.1.4, 2.1.2.10), encoded by YALI0E00242g and YALI0F02849g and YALI0D20768g and YALI0A09856g. Reaction included due to orthology and bidirectional BLAST with S. cerevisiae gene, added by getModelFromHomology, manual curated grRules
- S(8)-aminomethyldihydrolipoamide + THF → 5,10-methylenetetrahydrofolate + ammonium + dihydrolipoamide in the mitochondrion. glycine-cleavage system (lipoamide) (EC 1.4.4.2, 1.8.1.4, 2.1.2.10), encoded by YALI0E00242g and YALI0F02849g and YALI0D20768g and YALI0A09856g. Reaction included due to orthology and bidirectional BLAST with S. cerevisiae gene, added by getModelFromHomology, manual curated grRules
- ADP + phosphate + succinyl-CoA → ATP + CoA + succinate in the mitochondrion. succinate-CoA ligase (ADP-forming) (EC 6.2.1.5), encoded by YALI0D04741g and YALI0E24013g. Reaction included due to orthology and bidirectional BLAST with S. cerevisiae gene, added by getModelFromHomology
- succinate + ubiquinone-6 ⇌ fumarate + ubiquinol-6 in the mitochondrion. succinate dehydrogenase (ubiquinone-6) (EC 1.3.5.1), encoded by YALI0A14784g and YALI0D11374g and YALI0E29667g and YALI0D23397g. Reaction included due to orthology and bidirectional BLAST with S. cerevisiae gene, added by getModelFromHomology, manual curated grRules
- fumarate + H2O ⇌ (S)-malate in the mitochondrion. fumarase (EC 4.2.1.2), encoded by YALI0C06776g. Reaction included due to orthology and bidirectional BLAST with S. cerevisiae gene, added by getModelFromHomology
- (S)-malate + NAD ⇌ H+ + NADH + oxaloacetate in the mitochondrion. malate dehydrogenase (EC 1.1.1.37), encoded by YALI0D16753g or YALI0E14190g.
- H2O + oxaloacetate + propionyl-CoA → 2-methylcitrate + CoA + H+ in the mitochondrion. 2-methylcitrate synthase (EC 2.3.3.1), encoded by YALI0E00638g or YALI0E02684g.
- isocitrate + NADP(+) → 2-oxoglutarate + CO2 + NADPH in the mitochondrion. isocitrate dehydrogenase (EC 1.1.1.42), encoded by YALI0F04095g. Reaction included due to bidirectional BLAST with S. cerevisiae gene, added by getModelFromHomology
- 5,10-methenyl-THF + H2O → 5-formyltetrahydrofolic acid + H+ in the mitochondrion. tetrahydrofolate aminomethyltransferase (EC 1.4.4.2, 1.8.1.4, 2.1.2.10), encoded by YALI0E00242g and YALI0F02849g and YALI0D20768g and YALI0A09856g. Reaction included due to orthology and bidirectional BLAST with S. cerevisiae gene, added by getModelFromHomology, manual curated grRules
- ATP + citrate + CoA → acetyl-CoA + ADP + oxaloacetate + phosphate in the cytoplasm. ATP-citrate lyase (EC 2.3.3.8), encoded by YALI0E34793g and YALI0D24431g. Reaction curated by previous model reconstruction (iNL895, iYL619_PCP, etc.)
- H+ + L-glycine + lipoylprotein → CO2 + S(8)-aminomethyldihydrolipoylprotein in the mitochondrion. glycine-cleavage complex (lipoylprotein) (EC 1.4.4.2, 1.8.1.4, 2.1.2.10), encoded by YALI0E00242g and YALI0F02849g and YALI0D20768g and YALI0A09856g. Reaction included due to orthology and bidirectional BLAST with S. cerevisiae gene, added by getModelFromHomology, manual curated grRules
- S(8)-aminomethyldihydrolipoylprotein + THF → 5,10-methylenetetrahydrofolate + ammonium + dihydrolipoylprotein in the mitochondrion. glycine-cleavage complex (lipoylprotein) (EC 1.4.4.2, 1.8.1.4, 2.1.2.10), encoded by YALI0E00242g and YALI0F02849g and YALI0D20768g and YALI0A09856g. Reaction included due to orthology and bidirectional BLAST with S. cerevisiae gene, added by getModelFromHomology, manual curated grRules
- dihydrolipoylprotein + NAD → H+ + lipoylprotein + NADH in the mitochondrion. glycine-cleavage complex (lipoylprotein) (EC 1.4.4.2, 1.8.1.4, 2.1.2.10), encoded by YALI0E00242g and YALI0F02849g and YALI0D20768g and YALI0A09856g. Reaction included due to orthology and bidirectional BLAST with S. cerevisiae gene, added by getModelFromHomology, manual curated grRules